One subsystem of Path2Models BMID000000140527, a genome-scale metabolic model of Corynebacterium glutamicum (strain ATCC 13032 / DSM 20300 / JCM 1318 / LMG 3730 / NCIMB 10025): 18 reactions and 30 genes.
The model assigns no subsystems; reactions are grouped by the KEGG pathway of their KEGG reaction, so a group may be only a fragment of its pathway. Arrows are two-way because the pipeline did not curate directions.

1. D-fructose-1,6-bisphosphate D-glyceraldehyde-3-phosphate-lyase (glycerone-phosphate-forming), EC 4.1.2.13
   D-fructofuranose 1,6-bisphosphate(4-) ⇌ D-glyceraldehyde 3-phosphate + glycerone phosphate  (intracellular)
   Genes: fbaA [NCgl2673] or MetaCyc_GJDM_2752_MONOMER

2. D-glyceraldehyde-3-phosphate aldose-ketose-isomerase, EC 5.3.1.1
   glycerone phosphate ⇌ D-glyceraldehyde 3-phosphate  (intracellular)
   Genes: tpiA [NCgl1524] or MetaCyc_GJDM_1569_MONOMER

3. D-Fructose 1-phosphate D-glyceraldehyde-3-phosphate-lyase, EC 4.1.2.13
   D-glyceraldehyde + glycerone phosphate ⇌ D-fructofuranose 1-phosphate(2-)  (intracellular)
   Genes: fbaA [NCgl2673] or MetaCyc_GJDM_2752_MONOMER

4. Protein-N(pai)-phosphohistidine:sugar N(pai)-phosphotransferase, EC 2.7.1.69
   2 H(+) + Protein histidine + D-fructofuranose 1-phosphate(2-) ⇌ beta-D-fructofuranose + Protein N(pi)-phospho-L-histidine  (intracellular)
   Genes: CGL_RS09635 [NCgl1861]

5. D-Mannitol:NAD+ 2-oxidoreductase, EC 1.1.1.11, 1.1.1.67
   H(+) + NADH(2-) + beta-D-fructofuranose ⇌ D-mannitol + NAD(+)  (intracellular)
   Genes: CGL_RS00595 [NCgl0108]

6. ATP:D-fructose 1-phosphotransferase, EC 2.7.1.3
   H(+) + ADP + D-fructofuranose 1-phosphate(2-) ⇌ beta-D-fructofuranose + ATP  (intracellular)
   Genes: CGL_RS09635 [NCgl1861]

7. ATP:D-fructose 6-phosphotransferase, EC 2.7.1.1, 2.7.1.4
   H(+) + ADP + beta-D-fructofuranose 6-phosphate(2-) ⇌ beta-D-fructofuranose + ATP  (intracellular)
   Genes: MetaCyc_GJDM_164_MONOMER

8. ATP:D-fructose-1-phosphate 6-phosphotransferase, EC 2.7.1.56
   H(+) + D-fructofuranose 1,6-bisphosphate(4-) + ADP ⇌ ATP + D-fructofuranose 1-phosphate(2-)  (intracellular)
   Genes: CGL_RS09615 [NCgl1857] or CGL_RS09630 [NCgl1860] or MetaCyc_GJDM_1911_MONOMER

9. ATP:D-fructose-6-phosphate 1-phosphotransferase, EC 2.7.1.11
   H(+) + D-fructofuranose 1,6-bisphosphate(4-) + ADP ⇌ ATP + beta-D-fructofuranose 6-phosphate(2-)  (intracellular)
   Genes: CGL_RS06230 [NCgl1202] or glpX [NCgl0976] or MetaCyc_GJDM_1235_MONOMER or MetaCyc_GJDM_1914_MONOMER

10. D-Fructose-1,6-bisphosphate 1-phosphohydrolase, EC 3.1.3.11
   H2O + D-fructofuranose 1,6-bisphosphate(4-) ⇌ beta-D-fructofuranose 6-phosphate(2-) + phosphate  (intracellular)
   Genes: glpX [NCgl0976] or CGL_RS06230 [NCgl1202] or MetaCyc_GJDM_789_MONOMER or MetaCyc_GJDM_790_MONOMER or MetaCyc_GJDM_1886_MONOMER or MetaCyc_GJDM_2068_MONOMER or MetaCyc_GJDM_1008_MONOMER

11. D-mannose-6-phosphate aldose-ketose-isomerase, EC 5.3.1.8
   beta-D-fructofuranose 6-phosphate(2-) ⇌ D-mannopyranose 6-phosphate(2-)  (intracellular)
   Genes: manA [NCgl0716] or MetaCyc_GJDM_1492_MONOMER or MetaCyc_GJDM_739_MONOMER

12. D-mannose 6-phosphate 1,6-phosphomutase, EC 5.4.2.8
   alpha-D-mannose 1-phosphate(2-) ⇌ D-mannopyranose 6-phosphate(2-)  (intracellular)
   Genes: CGL_RS03425 [NCgl0656] or CGL_RS03715 [NCgl0714] or MetaCyc_GJDM_679_MONOMER or MetaCyc_GJDM_737_MONOMER

13. diphosphate:D-fructose-6-phosphate 1-phosphotransferase, EC 2.7.1.90
   H(+) + D-fructofuranose 1,6-bisphosphate(4-) + phosphate ⇌ diphosphate(3-) + beta-D-fructofuranose 6-phosphate(2-)  (intracellular)
   Genes: glpX [NCgl0976] or CGL_RS06230 [NCgl1202]

14. beta-D-fructose-2,6-bisphosphate 2-phosphohydrolase, EC 3.1.3.25, 3.1.3.46
   H2O + beta-D-fructofuranose 2,6-bisphosphate(4-) ⇌ beta-D-fructofuranose 6-phosphate(2-) + phosphate  (intracellular)
   Genes: MetaCyc_GJDM_2327_MONOMER

15. GTP:alpha-D-mannose-1-phosphate guanylyltransferase, EC 2.7.7.13
   H(+) + GTP + alpha-D-mannose 1-phosphate(2-) ⇌ diphosphate(3-) + GDP-alpha-D-mannose  (intracellular)
   Genes: manB [NCgl0710] or MetaCyc_GJDM_733_MONOMER

16. GDP:D-mannose-1-phosphate guanylyltransferase, EC 2.7.7.22
   H(+) + GDP-alpha-D-mannose + phosphate ⇌ H(+) + GDP(2-) + alpha-D-mannose 1-phosphate(2-)  (intracellular)
   Genes: manB [NCgl0710]

17. R03234, EC 1.1.1.-
   H(+) + NADPH + L-sorbose 1-phosphate ⇌ D-glucitol 6-phosphate + NADP(+)  (intracellular)
   Genes: CGL_RS02655 [NCgl0503]

18. R02438
   L-rhamnofuranose ⇌ L-rhamnopyranose  (intracellular)

Genes: fbaA, MetaCyc_GJDM_2752_MONOMER, tpiA, MetaCyc_GJDM_1569_MONOMER, CGL_RS06230, glpX, MetaCyc_GJDM_1235_MONOMER, MetaCyc_GJDM_1914_MONOMER, MetaCyc_GJDM_789_MONOMER, MetaCyc_GJDM_790_MONOMER, MetaCyc_GJDM_1886_MONOMER, MetaCyc_GJDM_2068_MONOMER, MetaCyc_GJDM_1008_MONOMER, CGL_RS09635, CGL_RS00595, manA, MetaCyc_GJDM_1492_MONOMER, MetaCyc_GJDM_739_MONOMER, CGL_RS03425, CGL_RS03715, MetaCyc_GJDM_679_MONOMER, MetaCyc_GJDM_737_MONOMER, manB, MetaCyc_GJDM_733_MONOMER, CGL_RS09615, CGL_RS09630, MetaCyc_GJDM_1911_MONOMER, CGL_RS02655, MetaCyc_GJDM_164_MONOMER, MetaCyc_GJDM_2327_MONOMER

Subsystem: Fructose and mannose metabolism